One subsystem of Path2Models BMID000000140976, a genome-scale metabolic model of Mesorhizobium ciceri bv. biserrulae (strain HAMBI 2942 / LMG 23838 / WSM1271): 3 reactions and 4 genes.
The model assigns no subsystems; reactions are grouped by the KEGG pathway of their KEGG reaction, so a group may be only a fragment of its pathway. Arrows are two-way because the pipeline did not curate directions.

- 3-methyl-2-oxobutanoate + L-glutamate <=> L-valine zwitterion + 2-oxoglutarate in the intracellular. L-Valine:2-oxoglutarate aminotransferase (EC 2.6.1.42, 2.6.1.6), encoded by Mesci_2177 or Mesci_3122 or Mesci_4909 or MetaCyc_GHQ5_2205_MONOMER.
- 2-oxoglutarate + L-isoleucine zwitterion <=> (S)-3-methyl-2-oxovalerate + L-glutamate in the intracellular. L-Isoleucine:2-oxoglutarate aminotransferase (EC 2.6.1.42, 2.6.1.67), encoded by Mesci_2177 or Mesci_3122 or Mesci_4909 or MetaCyc_GHQ5_2205_MONOMER.
- 4-methyl-2-oxopentanoate + L-glutamate <=> L-leucine zwitterion + 2-oxoglutarate in the intracellular. L-Leucine:2-oxoglutarate aminotransferase (EC 2.6.1.42, 2.6.1.6, 2.6.1.67), encoded by Mesci_2177 or Mesci_3122 or Mesci_4909 or MetaCyc_GHQ5_2205_MONOMER.

Subsystem: Glucosinolate biosynthesis